One subsystem of SRR9274842.asm1 (Gibbons-Lab/2021_microbiome_course_data), a genome-scale metabolic model of an organism or community that the file does not name: 8 reactions and 8 genes.
The model file names no subsystems; reactions are grouped by the subsystem or pathway that their identifiers have in BiGG, VMH, KEGG or MetaCyc, so a group may be only a fragment of its pathway.

- DAMP + DATP <=> 2 DADP in the cytosol. Adenylate kinase (d form), encoded by k141_194_66.
- ADPglucose + H2O => AMP + D-Glucose 1-phosphate + 2 H+ in the cytosol. ADPglucose diphosphatase (EC 3.6.1.13, 3.6.1.21, 3.6.1.9), encoded by k141_491_53.
- H2O + 3'-Phosphoadenylyl sulfate => Adenosine 5'-phosphosulfate + Phosphate in the cytosol. 3'-Phospho-5'-adenylyl sulfate 3'-phosphohydrolase (EC 3.1.3.7), encoded by k141_38_27.
- CMP + CTP <=> 2 CDP in the cytosol. Adenylate kinase, encoded by k141_194_66.
- CTP + DCMP <=> CDP + DCDP in the cytosol. Adenylate kinase, encoded by k141_194_66.
- DUDP + H2O => DUMP + H+ + Phosphate in the cytosol. Nucleoside-diphosphatase (dUDP) (EC 3.6.1.23), encoded by k141_452_19.
- ATP + DIDP; 2'-deoxyinosine-5'-diphosphate(3-) <=> ADP + DITP(4-) in the cytosol. Nucleoside-diphosphate kinase (ATP dIDP) (EC 2.7.4.6), encoded by k141_194_66 or k141_362_13.
- ATP + H+ + Sulfate => Adenosine 5'-phosphosulfate + Diphosphate in the cytosol. Sulfate adenylyltransferase (EC 2.7.7.4), encoded by k141_38_29 or (k141_38_30 and k141_38_31).

Subsystem: Nucleotides